Path2Models BMID000000140291: Fatty acid biosynthesis
Organism: Bacillus cereus (strain ATCC 14579 / DSM 31)
44 reactions and 30 genes.
The model assigns no subsystems; reactions are grouped by the KEGG pathway of their KEGG reaction, so a group may be only a fragment of its pathway. Arrows are two-way because the pipeline did not curate directions.

1. R07765, EC 1.3.1.93
   H(+) + NADH(2-) + (2E)-Octadecenoyl-[acp] <=> Octadecanoyl-[acyl-carrier protein] + NAD(+)  (intracellular)
   Genes: BC1216

2. Hexadecanoyl-[acyl-carrier protein]:malonyl-CoA C-acyltransferase(decarboxylating, oxoacyl- and enoyl-reducing), EC 1.3.1.9, 2.3.1.86
   H(+) + NADH(2-) + trans-Hexadec-2-enoyl-[acp] <=> NAD(+) + palmitoyl-[acyl-carrier protein]  (intracellular)
   Genes: BC1216

3. R07762, EC 2.3.1.179, 2.3.1.199, 2.3.1.41
   CO(2) + 3-Oxostearoyl-[acp] + holo-[acyl-carrier protein] <=> carboxyacetyl-[acyl-carrier protein] + palmitoyl-[acyl-carrier protein]  (intracellular)
   Genes: BC1174

4. Hexadecanoyl-[acyl-carrier protein:malonyl-CoA C-acyltransferase(decarboxylating, oxoacyl- and enoyl-reducing and thioester-hydrolysing), EC 1.3.1.10, 2.3.1.85
   H(+) + trans-Hexadec-2-enoyl-[acp] + NADPH <=> NADP(+) + palmitoyl-[acyl-carrier protein]  (intracellular)
   Genes: BC1216

5. R07763, EC 1.1.1.100
   H(+) + 3-Oxostearoyl-[acp] + NADPH <=> 3-Hydroxyoctadecanoyl-[acp] + NADP(+)  (intracellular)
   Genes: BC0195 or BC1062 or BC1958 or BC3327 or BC3382 or BC3556 or BC3785 or BC3849 or BC4624

6. R07764, EC 4.2.1.134
   H2O + (2E)-Octadecenoyl-[acp] <=> 3-Hydroxyoctadecanoyl-[acp]  (intracellular)
   Genes: BC2897 or BC5280

7. (3R)-3-Hydroxypalmitoyl-[acyl-carrier-protein]:NADP+ oxidoreductase, EC 1.1.1.100, 2.3.1.85, 2.3.1.86
   H(+) + 3-oxopalmitoyl-[acyl-carrier protein] + NADPH <=> (3R)-3-Hydroxypalmitoyl-[acyl-carrier protein] + NADP(+)  (intracellular)
   Genes: BC0195 or BC1062 or BC1958 or BC3327 or BC3382 or BC3556 or BC3785 or BC3849 or BC4624

8. (3R)-3-Hydroxypalmitoyl-[acyl-carrier-protein] hydro-lyase, EC 2.3.1.85, 2.3.1.86, 4.2.1.59, 4.2.1.61
   H2O + trans-Hexadec-2-enoyl-[acp] <=> (3R)-3-Hydroxypalmitoyl-[acyl-carrier protein]  (intracellular)
   Genes: BC2897 or BC5280

9. (3R)-3-Hydroxytetradecanoyl-[acyl-carrier-protein]:NADP+ oxidoreductase, EC 1.1.1.100, 2.3.1.85, 2.3.1.86
   H(+) + 3-Oxotetradecanoyl-[acp] + NADPH <=> (3R)-3-Hydroxytetradecanoyl-[acyl-carrier protein] + NADP(+)  (intracellular)
   Genes: BC0195 or BC1062 or BC1958 or BC3327 or BC3382 or BC3556 or BC3785 or BC3849 or BC4624

10. (3R)-3-Hydroxypalmitoyl-[acyl-carrier-protein] hydro-lyase, EC 2.3.1.85, 2.3.1.86, 4.2.1.59, 4.2.1.61
   H2O + trans-Tetradec-2-enoyl-[acp] <=> (3R)-3-Hydroxytetradecanoyl-[acyl-carrier protein]  (intracellular)
   Genes: BC2897 or BC5280

11. (3R)-3-Hydroxydodecanoyl-[acyl-carrier-protein]:NADP+ oxidoreductase, EC 1.1.1.100, 2.3.1.85, 2.3.1.86
   H(+) + 3-Oxododecanoyl-[acp] + NADPH <=> (R)-3-Hydroxydodecanoyl-[acp] + NADP(+)  (intracellular)
   Genes: BC0195 or BC1062 or BC1958 or BC3327 or BC3382 or BC3556 or BC3785 or BC3849 or BC4624

12. (3R)-3-Hydroxybutanoyl-[acyl-carrier-protein] hydro-lyase, EC 2.3.1.85, 2.3.1.86, 4.2.1.58, 4.2.1.59, 4.2.1.60, 4.2.1.61
   H2O + trans-Dodec-2-enoyl-[acp] <=> (R)-3-Hydroxydodecanoyl-[acp]  (intracellular)
   Genes: BC2897 or BC5280

13. (3R)-3-Hydroxydecanoyl-[acyl-carrier-protein]:NADP+ oxidoreductase, EC 1.1.1.100, 2.3.1.85, 2.3.1.86
   H(+) + 3-Oxodecanoyl-[acp] + NADPH <=> (3R)-3-Hydroxydecanoyl-[acyl-carrier protein] + NADP(+)  (intracellular)
   Genes: BC0195 or BC1062 or BC1958 or BC3327 or BC3382 or BC3556 or BC3785 or BC3849 or BC4624

14. (3R)-3-Hydroxybutanoyl-[acyl-carrier-protein] hydro-lyase, EC 2.3.1.85, 2.3.1.86, 4.2.1.58, 4.2.1.59, 4.2.1.60, 4.2.1.61
   H2O + trans-Dec-2-enoyl-[acp] <=> (3R)-3-Hydroxydecanoyl-[acyl-carrier protein]  (intracellular)
   Genes: BC2897 or BC5280

15. (3R)-3-Hydroxyoctanoyl-[acyl-carrier-protein]:NADP+ oxidoreductase, EC 1.1.1.100, 2.3.1.85, 2.3.1.86
   H(+) + 3-Oxooctanoyl-[acp] + NADPH <=> (3R)-3-Hydroxyoctanoyl-[acyl-carrier protein] + NADP(+)  (intracellular)
   Genes: BC0195 or BC1062 or BC1958 or BC3327 or BC3382 or BC3556 or BC3785 or BC3849 or BC4624

16. (3R)-3-Hydroxybutanoyl-[acyl-carrier-protein] hydro-lyase, EC 2.3.1.85, 2.3.1.86, 4.2.1.58, 4.2.1.59, 4.2.1.61
   H2O + trans-Oct-2-enoyl-[acp] <=> (3R)-3-Hydroxyoctanoyl-[acyl-carrier protein]  (intracellular)
   Genes: BC2897 or BC5280

17. (3R)-3-Hydroxyhexanoyl-[acyl-carrier-protein]:NADP+ oxidoreductase, EC 1.1.1.100, 2.3.1.85, 2.3.1.86
   H(+) + 3-Oxohexanoyl-[acp] + NADPH <=> (R)-3-Hydroxyhexanoyl-[acp] + NADP(+)  (intracellular)
   Genes: BC0195 or BC1062 or BC1958 or BC3327 or BC3382 or BC3556 or BC3785 or BC3849 or BC4624

18. (3R)-3-Hydroxybutanoyl-[acyl-carrier-protein] hydro-lyase, EC 2.3.1.85, 2.3.1.86, 4.2.1.58, 4.2.1.59
   H2O + trans-Hex-2-enoyl-[acp] <=> (R)-3-Hydroxyhexanoyl-[acp]  (intracellular)
   Genes: BC2897 or BC5280

19. (3R)-3-Hydroxybutanoyl-[acyl-carrier protein]:NADP+ oxidoreductase, EC 1.1.1.100, 2.3.1.85, 2.3.1.86
   H(+) + acetoacetyl-[acyl-carrier protein] + NADPH <=> NADP(+) + (3R)-3-Hydroxybutanoyl-[acyl-carrier protein]  (intracellular)
   Genes: BC0195 or BC1062 or BC1958 or BC3327 or BC3382 or BC3556 or BC3785 or BC3849 or BC4624

20. (3R)-3-Hydroxybutanoyl-[acyl-carrier-protein] hydro-lyase, EC 4.2.1.58, 4.2.1.59
   H2O + But-2-enoyl-[acyl-carrier protein] <=> (3R)-3-Hydroxybutanoyl-[acyl-carrier protein]  (intracellular)
   Genes: BC2897 or BC5280

21. Tetradecanoyl-[acyl-carrier protein]:malonyl-CoA C-acyltransferase(decarboxylating, oxoacyl- and enoyl-reducing and thioester-hydrolysing), EC 1.3.1.10, 2.3.1.85
   H(+) + trans-Tetradec-2-enoyl-[acp] + NADPH <=> NADP(+) + myristoyl-[acyl-carrier protein]  (intracellular)
   Genes: BC1216

22. Tetradecanoyl-[acyl-carrier protein]:malonyl-[acyl-carrier-protein] C-acyltransferase (decarboxylating), EC 2.3.1.179, 2.3.1.180, 2.3.1.41, 2.3.1.85, 2.3.1.86
   CO(2) + 3-oxopalmitoyl-[acyl-carrier protein] + holo-[acyl-carrier protein] <=> carboxyacetyl-[acyl-carrier protein] + myristoyl-[acyl-carrier protein]  (intracellular)
   Genes: BC1174

23. Acyl-[acyl-carrier-protein]:malonyl-[acyl-carrier-protein] C-acyltransferase (decarboxylating), EC 2.3.1.179, 2.3.1.180, 2.3.1.41, 2.3.1.85, 2.3.1.86
   acetyl-[acyl-carrier protein] + carboxyacetyl-[acyl-carrier protein] <=> acetoacetyl-[acyl-carrier protein] + CO(2) + holo-[acyl-carrier protein]  (intracellular)
   Genes: BC1173 or BC1760 or BC1174

24. acetyl-CoA:[acyl-carrier-protein] S-acetyltransferase, EC 2.3.1.179, 2.3.1.180, 2.3.1.38, 2.3.1.41, 2.3.1.85, 2.3.1.86
   CoA + acetyl-[acyl-carrier protein] <=> acetyl-CoA(4-) + holo-[acyl-carrier protein]  (intracellular)
   Genes: BC1173 or BC1760 or MetaCyc_GJEU_890_MONOMER or MetaCyc_GJEU_1088_MONOMER or MetaCyc_GJEU_1980_MONOMER or MetaCyc_GJEU_3624_MONOMER or MetaCyc_GJEU_4522_MONOMER

25. dodecanoyl-[acyl-carrier-protein]:malonyl-[acyl-carrier-protein] C-acyltransferase (decarboxylating), EC 2.3.1.179, 2.3.1.180, 2.3.1.41, 2.3.1.85, 2.3.1.86
   CO(2) + 3-Oxotetradecanoyl-[acp] + holo-[acyl-carrier protein] <=> carboxyacetyl-[acyl-carrier protein] + a dodecanoyl-[acp]  (intracellular)
   Genes: BC1174

26. Dodecanoyl-[acyl-carrier protein]:malonyl-CoA C-acyltransferase(decarboxylating, oxoacyl- and enoyl-reducing), EC 1.3.1.9, 2.3.1.86
   H(+) + NADH(2-) + trans-Dodec-2-enoyl-[acp] <=> a dodecanoyl-[acp] + NAD(+)  (intracellular)
   Genes: BC1216

27. Dodecanoyl-[acyl-carrier protein]: malonyl-CoA C-acyltransferase(decarboxylating, oxoacyl- and enoyl-reducing and thioester-hydrolysing), EC 1.3.1.10, 2.3.1.85
   H(+) + trans-Dodec-2-enoyl-[acp] + NADPH <=> NADP(+) + a dodecanoyl-[acp]  (intracellular)
   Genes: BC1216

28. Dodecanoyl-[acyl-carrier-protein] hydrolase, EC 3.1.2.14, 3.1.2.21
   H2O + a dodecanoyl-[acp] <=> H(+) + laurate + holo-[acyl-carrier protein]  (intracellular)

29. Decanoyl-[acyl-carrier protein]:malonyl-[acyl-carrier-protein] C-acyltransferase (decarboxylating), EC 2.3.1.179, 2.3.1.180, 2.3.1.41, 2.3.1.85, 2.3.1.86
   CO(2) + 3-Oxododecanoyl-[acp] + holo-[acyl-carrier protein] <=> decanoyl-[acyl-carrier protein] + carboxyacetyl-[acyl-carrier protein]  (intracellular)
   Genes: BC1174

30. Decanoyl-[acyl-carrier protein]:malonyl-CoA C-acyltransferase(decarboxylating, oxoacyl- and enoyl-reducing), EC 1.3.1.9, 2.3.1.86
   H(+) + NADH(2-) + trans-Dec-2-enoyl-[acp] <=> decanoyl-[acyl-carrier protein] + NAD(+)  (intracellular)
   Genes: BC1216

31. Decanoyl-[acyl-carrier protein]:malonyl-CoA C-acyltransferase(decarboxylating, oxoacyl- and enoyl-reducing and thioester-hydrolysing), EC 1.3.1.10, 2.3.1.85
   H(+) + trans-Dec-2-enoyl-[acp] + NADPH <=> decanoyl-[acyl-carrier protein] + NADP(+)  (intracellular)
   Genes: BC1216

32. Octanoyl-[acyl-carrier protein]:malonyl-CoA C-acyltransferase(decarboxylating, oxoacyl- and enoyl-reducing and thioester-hydrolysing), EC 1.3.1.10, 2.3.1.85
   H(+) + trans-Oct-2-enoyl-[acp] + NADPH <=> NADP(+) + octanoyl-[acyl-carrier protein]  (intracellular)
   Genes: BC1216

33. Hexanoyl-[acyl-carrier protein]:oxoacyl- and enoyl-reducing and thioester-hydrolysing), EC 1.3.1.10, 2.3.1.85
   H(+) + trans-Hex-2-enoyl-[acp] + NADPH <=> Hexanoyl-[acp] + NADP(+)  (intracellular)
   Genes: BC1216

34. hexanoyl-[acyl-carrier protein]:malonyl-[acyl-carrier-protein] C-acyltransferase (decarboxylating), EC 2.3.1.179, 2.3.1.180, 2.3.1.41, 2.3.1.85, 2.3.1.86
   CO(2) + 3-Oxooctanoyl-[acp] + holo-[acyl-carrier protein] <=> carboxyacetyl-[acyl-carrier protein] + Hexanoyl-[acp]  (intracellular)
   Genes: BC1174

35. Hexanoyl-[acyl-carrier protein]:malonyl-CoA C-acyltransferase(decarboxylating, oxoacyl- and enoyl-reducing), EC 1.3.1.9, 2.3.1.86
   H(+) + NADH(2-) + trans-Hex-2-enoyl-[acp] <=> Hexanoyl-[acp] + NAD(+)  (intracellular)
   Genes: BC1216

36. Tetradecanoyl-[acyl-carrier protein]:malonyl-CoA C-acyltransferase(decarboxylating, oxoacyl- and enoyl-reducing), EC 1.3.1.9, 2.3.1.86
   H(+) + NADH(2-) + trans-Tetradec-2-enoyl-[acp] <=> myristoyl-[acyl-carrier protein] + NAD(+)  (intracellular)
   Genes: BC1216

37. Octanoyl-[acyl-carrier protein]:malonyl-CoA C-acyltransferase(decarboxylating, oxoacyl- and enoyl-reducing), EC 1.3.1.9, 2.3.1.86
   H(+) + NADH(2-) + trans-Oct-2-enoyl-[acp] <=> NAD(+) + octanoyl-[acyl-carrier protein]  (intracellular)
   Genes: BC1216

38. Butyryl-[acyl-carrier protein]:malonyl-CoA C-acyltransferase(decarboxylating, oxoacyl- and enoyl-reducing), EC 1.3.1.9, 2.3.1.86
   H(+) + NADH(2-) + But-2-enoyl-[acyl-carrier protein] <=> Butyryl-[acp] + NAD(+)  (intracellular)
   Genes: BC1216

39. butyryl-[acyl-carrier protein]:malonyl-[acyl-carrier-protein] C-acyltransferase (decarboxylating), EC 2.3.1.179, 2.3.1.180, 2.3.1.41, 2.3.1.85, 2.3.1.86
   CO(2) + 3-Oxohexanoyl-[acp] + holo-[acyl-carrier protein] <=> carboxyacetyl-[acyl-carrier protein] + Butyryl-[acp]  (intracellular)
   Genes: BC1174

40. Butyryl-[acyl-carrier protein]:malonyl-CoA C-acyltransferase(decarboxylating, oxoacyl- and enoyl-reducing and thioester-hydrolysing), EC 1.3.1.10
   H(+) + But-2-enoyl-[acyl-carrier protein] + NADPH <=> Butyryl-[acp] + NADP(+)  (intracellular)
   Genes: BC1216

41. Octanoyl-[acyl-carrier protein]:malonyl-[acyl-carrier-protein] C-acyltransferase (decarboxylating), EC 2.3.1.179, 2.3.1.180, 2.3.1.41, 2.3.1.85, 2.3.1.86
   CO(2) + 3-Oxodecanoyl-[acp] + holo-[acyl-carrier protein] <=> carboxyacetyl-[acyl-carrier protein] + octanoyl-[acyl-carrier protein]  (intracellular)
   Genes: BC1174

42. Malonyl-CoA:[acyl-carrier-protein] S-malonyltransferase, EC 2.3.1.0, 2.3.1.39, 2.3.1.85, 2.3.1.86
   CoA + carboxyacetyl-[acyl-carrier protein] <=> malonyl-CoA(5-) + holo-[acyl-carrier protein]  (intracellular)
   Genes: BC3850

43. Acetyl-CoA:carbon-dioxide ligase (ADP-forming), EC 6.4.1.2
   H(+) + malonyl-CoA(5-) + ADP + phosphate <=> acetyl-CoA(4-) + ATP + bicarbonate  (intracellular)
   Genes: BC2484 or BC2485 or BC4183 or BC4184 or BC4601 or BC4602

44. Palmitate:CoA ligase (AMP-forming), EC 6.2.1.12, 6.2.1.3
   diphosphate(3-) + AMP + palmitoyl-CoA <=> palmitate + CoA + ATP  (intracellular)
   Genes: BC1088 or BC3628 or BC4526